One subsystem of EMBL GEMs Prevotella loescheii DSM 19665 JCM 12249 ATCC 15930, a genome-scale metabolic model of Prevotella loescheii DSM 19665 JCM 12249 ATCC 15930: 3 reactions and 2 genes.
The model file names no subsystems; reactions are grouped by the subsystem or pathway that their identifiers have in BiGG, VMH, KEGG or MetaCyc, so a group may be only a fragment of its pathway.

- 499 H2O + Starch n=1200 repeat units (300 repeat units amylose, 900 repeat units amylopectin, corresponds to potatoe starch) => 100 D-Glucose + 100 Maltose + 300 Maltotriose in the extracellular space. Starch hydrolysis by alpha-1,4-amylase and alpha-1,6 pullulanase, encoded by F453_RS13985 [WP_018966394_1] and pulA [WP_018966992_1].
- 199 H2O + Amylose (n=300 repeat units, alpha-1,4-glc) => 100 D-Glucose + 100 Maltose in the extracellular space. Amylose hydrolysis by alpha-1,4-amylase, encoded by F453_RS13985 [WP_018966394_1].
- 399 H2O + Pullulan (n=1200 repeat units, alpha-1,4 and alph-1,6 bounds) => 400 Maltotriose in the extracellular space. Pullulane hydrolysis by alpha-1,6 pullulanase and ?, encoded by pulA [WP_018966992_1].

Subsystem: Starch metabolism